AGORA2 Bacteroidetes oral taxon 274 str F0058, a genome-scale metabolic model of Bacteroidetes oral taxon 274 str F0058: subsystems with one or two reactions

Aminobenzoate degradation
- 4-nitrophenyl phosphate(2-) + H2O -> H+ + phosphate + 4-Hydroxynitrobenzene, p-Nitrophenol in the cytosol. 4-Nitrophenyl phosphate phosphohydrolase (EC 3.1.3.1, 3.1.3.2, 3.1.3.41), encoded by HMPREF0156_RS04570.

Tryptophan metabolism
- 2 Acetyl-CoA <-> Acetoacetyl-CoA + CoA in the cytosol. Acetyl Coenzyme A C-Acetyltransferase (EC 2.3.1.9), encoded by HMPREF0156_RS04015 or HMPREF0156_RS04015.
- H2O + L-tryptophan -> Indole + Ammonium + Pyruvate in the cytosol. Tryptophanase (L-tryptophan) irreversible, encoded by HMPREF0156_RS00700 or HMPREF0156_RS02770.

Urea cycle
- Acetyl-CoA + L-glutamate -> N-acetyl-L-glutamate(2-) + CoA + H+ in the cytosol. N-acetylglutamate synthase (EC 2.3.1.1), encoded by HMPREF0156_RS08260.
- L-Glutamate 5-semialdehyde -> 1-Pyrroline-5-carboxylate + H2O + H+ in the cytosol. L-Glutamate 5-Semialdehyde Dehydratase (Spontaneous), no gene assigned.

Glutathione metabolism
- L-cysteinylglycine + H2O -> L-cysteine + Glycine in the cytosol. Alanyl Aminopeptidase (Cys-Gly) (EC 3.4.11.1, 3.4.11.2, 3.4.11.23, 3.4.13.-, 3.4.13.18), encoded by HMPREF0156_RS06900 or HMPREF0156_RS09575.
- L-cysteinylglycine + L-glutamate -> Reduced glutathione + H2O in the cytosol. Gamma-glutamyltransferase (EC 2.3.2.2), no gene assigned.

Biotin metabolism
- L-alanine + H+ + Pimeloyl-CoA <-> 8-Amino-7-oxononanoate + CO2 + CoA in the cytosol. 8-amino-7-oxononanoate synthase (EC 2.3.1.47), encoded by HMPREF0156_RS09340.

Beta-alanine metabolism
- L-aspartate + H+ -> beta-alanine + CO2 in the cytosol. Aspartate 1-Decarboxylase (EC 4.1.1.11, 4.1.1.15), encoded by HMPREF0156_RS04590.

Benzoate degradation
- 2-Carboxy-2,5-dihydro-5-oxofuran-2-acetate + H+ -> 5-Oxo-4,5-dihydrofuran-2-acetate + CO2 in the cytosol. 4-carboxymuconolactone decarboxylase (EC 4.1.1.44), encoded by HMPREF0156_RS05130.
- 5-Oxo-4,5-dihydrofuran-2-acetate + H2O -> 3-Oxoadipate + H+ in the cytosol. 3-oxoadipate enol-lactone hydrolase (EC 3.1.1.24), encoded by HMPREF0156_RS00580.

Heme synthesis
- Coproporphyrinogen III + 2 H+ + O2 -> 2 CO2 + 2 H2O + Protoporphyrinogen IX in the cytosol. Coproporphyrinogen Oxidase (O2 Required) (EC 1.3.3.3), encoded by HMPREF0156_RS08530.

Nucleotide sugar metabolism
- dTTP + D-Glucose 1-phosphate + H+ -> dTDP-glucose(2-) + Diphosphate in the cytosol. Glucose-1-Phosphate Thymidylyltransferase (EC 2.7.7.24), encoded by HMPREF0156_RS02895.
- dTDP-glucose(2-) -> dTDP-4-dehydro-6-deoxy-alpha-D-glucose(2-) + H2O in the cytosol. DTDPglucose 4, 6-Dehydratase (EC 4.2.1.46), encoded by HMPREF0156_RS06675.

Galactose metabolism
- D-Glucose 1-phosphate + H+ + UTP <-> Diphosphate + UDPglucose in the cytosol. UTP-Glucose-1-Phosphate Uridylyltransferase (EC 2.7.7.9), no gene assigned.
- UDPglucose <-> UDP-D-galactose(2-) in the cytosol. UDPglucose 4-Epimerase (EC 5.1.3.2), encoded by HMPREF0156_RS03750.

tRNA Charging
- ATP + L-glutamate + tRNA (Glu) -> AMP + L-Glutamyl-tRNA(Glu) + Diphosphate in the cytosol. Glutamyl-tRNA synthetase (EC 6.1.1.17), encoded by HMPREF0156_RS02005.

Miscellaneous
- CO2 + H2O <-> H+ + Bicarbonate in the cytosol. Carboxylic Acid Dissociation (EC 4.2.1.1), no gene assigned.

Biosynthesis of siderophore group nonribosomal peptides
- H2O + Isochorismate -> 2,3-Dihydro-2,3-dihydroxybenzoate + Pyruvate in the cytosol. isochorismatase (EC 3.3.2.1), encoded by HMPREF0156_RS09580.

Unassigned
- H+ + Oxaloacetate -> CO2 + Pyruvate in the cytosol. Oxaloacetate Decarboxylase (EC 1.1.1.38, 1.1.1.40, 4.1.1.-, 4.1.1.3), encoded by HMPREF0156_RS01575 or HMPREF0156_RS03270.

Glyoxylate and dicarboxylate metabolism
- 2-phosphonatoglycolate(3-) + H2O -> glycolate + phosphate in the cytosol. Phosphoglycolate Phosphatase (EC 3.1.3.18), encoded by HMPREF0156_RS00090.
- L-tartrate -> H2O + Oxaloacetate in the cytosol. L(+)-tartrate dehydratase (EC 4.2.1.32), encoded by HMPREF0156_RS06265 or HMPREF0156_RS06260.

Oxidative phosphorylation
- H2O + Diphosphate -> H+ + 2 phosphate in the cytosol. Inorganic Diphosphatase (EC 3.6.1.1), encoded by HMPREF0156_RS08795.

Others
- NADP+ + Protein dithiol <-> H+ + NADPH + Protein disulfide in the cytosol. NADPH protein-disulfide oxidoreductase, encoded by HMPREF0156_RS06285.
- H2O + Peptide-L-methionine + Oxidized thioredoxin <-> Peptide-L-methionine (R)-S-oxide + Reduced thioredoxin in the cytosol. Peptide-methionine thioredoxin-disulfide S-oxidoreductase, encoded by HMPREF0156_RS00485.

ROS detoxification
- 2 H+ + 2 superoxide -> Hydrogen peroxide + O2 in the cytosol. Superoxide Dismutase (EC 1.15.1.1), encoded by HMPREF0156_RS05995.
- Hydrogen peroxide + Reduced thioredoxin -> 2 H2O + Oxidized thioredoxin in the cytosol. hydrogen peroxide reductase (thioredoxin) (EC 1.11.1.7), encoded by HMPREF0156_RS04735 or HMPREF0156_RS07495 or HMPREF0156_RS03570.

Sulfur metabolism
- H+ + NADPH + Oxidized thioredoxin <-> NADP+ + Reduced thioredoxin in the cytosol. Thioredoxin reductase (EC 1.8.1.9), encoded by HMPREF0156_RS04505.

Tyrosine metabolism
- 2-Oxoglutarate + L-tyrosine <-> 3-(4-hydroxyphenyl)pyruvate + L-glutamate in the cytosol. Tyrosine Transaminase (EC 2.6.1.1, 2.6.1.5, 2.6.1.57, 2.6.1.9), encoded by HMPREF0156_RS05500 or HMPREF0156_RS09435.